Dino_base (Unsaif/metabolic_modelling_advancements): Lysine metabolism
Organism: an organism or community that the file does not name
16 reactions and 8 genes.
The model file names no subsystems; reactions are grouped by the subsystem or pathway that their identifiers have in BiGG, VMH, KEGG or MetaCyc, so a group may be only a fragment of its pathway.

1. Lysine oxygenase, EC 1.13.12.2
   L-Lysine + O2 → CO2 + H+ + H2O + 5-Aminopentanamide  (cytosol)
   Genes: WP_012187274.1

2. APENTAMAH, EC 3.5.1.30
   H2O + 5-Aminopentanamide → 5-Aminopentanoate + Ammonia  (cytosol)

3. 5-aminopentanoate:2-oxoglutarate aminotransferase, EC 2.6.1.48
   2-Oxoglutarate + 5-Aminopentanoate ⇌ L-Glutamate + 5-Oxopentanoate  (cytosol)

4. 2 aminoadipate transaminase, EC 2.6.1.39
   L-Glutamate + 2 Oxoadipate ⇌ 2-Oxoglutarate + L 2 Aminoadipate  (cytosol)

5. Glutarate-semialdehyde:NAD+ oxidoreductase, EC 1.2.1.20
   H2O + NAD+ + 5-Oxopentanoate → 2 H+ + NADH + Glutarate  (cytosol)
   Genes: WP_012178886.1 or WP_012179548.1

6. Glutaryl-CoA synthetase, EC 6.2.1.6
   ATP + CoA + Glutarate → ADP + Phosphate + Glutaryl-CoA  (cytosol)
   Genes: WP_012179543.1

7. Glutaryl-CoA dehydrogenase (citosol), EC 1.3.99.7
   FAD + H+ + Glutaryl-CoA → Crotonoyl-CoA + CO2 + FADH2  (cytosol)
   Genes: WP_012179024.1

8. Lysine racemase, EC 5.1.1.9
   L-Lysine ⇌ D-Lysine  (cytosol)

9. D Lysinepyruvate aminotransferase
   Pyruvate + D-Lysine ⇌ D-Alanine + 6-Amino-2-oxohexanoate  (cytosol)

10. PPD2CSPp spontaneous cyclization reaction
   6-Amino-2-oxohexanoate ⇌ H2O + Delta1-Piperideine-2-carboxylate  (cytosol)

11. L PipecolateNADP 2 oxidoreductase, EC 1.5.1.21
   H+ + NADPH + Delta1-Piperideine-2-carboxylate → NADP+ + L-Pipecolate  (cytosol)
   Genes: WP_012178709.1

12. L Pipecolateoxygen 1 6 oxidoreductase, EC 1.5.3.7
   O2 + L-Pipecolate → H+ + Hydrogen peroxide + 2,3,4,5-Tetrahydropyridine-2-carboxylate  (cytosol)

13. AAPSAS, EC 1.2.1.31, 1.4.1.18
   H+ + H2O + 2,3,4,5-Tetrahydropyridine-2-carboxylate ⇌ L 2 Aminoadipate 6 semialdehyde  (cytosol)

14. L-aminoadipate-semialdehyde dehydrogenase (NADH), EC 1.2.1.31
   H2O + NAD+ + L 2 Aminoadipate 6 semialdehyde → 2 H+ + NADH + L 2 Aminoadipate  (cytosol)

15. 2 Oxoadipatelipoamde 2 oxidoreductase decarboxylating and acceptor succinylating, EC 1.2.4.2
   H+ + 2 Oxoadipate + Lipoamide → CO2 + S-Glutaryldihydrolipoamide  (cytosol)
   Genes: WP_012179545.1

16. Glutaryl CoAdihydrolipoamide S succinyltransferase, EC 2.3.1.61
   CoA + S-Glutaryldihydrolipoamide → Dihydrolipoamide + Glutaryl-CoA  (cytosol)
   Genes: WP_012179544.1

Genes: WP_012178709.1, WP_012179543.1, WP_012179544.1, WP_012179024.1, WP_012187274.1, WP_012179545.1, WP_012178886.1, WP_012179548.1